C_difficile_630 (cumbof/muODE): pinoresinol degradation
Organism: an organism or community that the file does not name
6 reactions and 1 gene.

reaction | equation | compartment | EC | gene rule | PMID
3-oxoadipate:NAD+ oxidoreductase | H+ + NADH + Maleylacetate => NAD + 3-Oxoadipate | cytosol | 1.3.1.32 | NC_009089_1_594 | -
3-oxoadipate:NADP+ oxidoreductase | H+ + NADPH + Maleylacetate => NADP + 3-Oxoadipate | cytosol | 1.3.1.32 | NC_009089_1_594 | -
vanillin:NAD oxidoreductase | H2O + NAD + Vanillin => 2 H+ + NADH + Vanillate | cytosol | 1.2.1.67 | NC_009089_1_594 | -
G6PDH1 | NAD + D-glucose-6-phosphate => H+ + NADH + 6-phospho-D-glucono-1-5-lactone | cytosol | 1.2.1.64 | NC_009089_1_594 | -
Vanillin: NAD oxidoreductase (34dhbald) | H2O + NAD + Protocatechualdehyde <=> H+ + NADH + Protocatechuate | cytosol | 1.2.1.67 | NC_009089_1_594 | -
maleylacetate reductase | H+ + NADH + 5-Methylmaleylacetate => NAD + 2-Methyl-3-oxoadipate | cytosol | 1.3.1.32 | NC_009089_1_594 | -